One subsystem of SRR9274664.asm1 (Gibbons-Lab/2021_microbiome_course_data), a genome-scale metabolic model of an organism or community that the file does not name: 7 reactions and 9 genes.
The model file names no subsystems; reactions are grouped by the subsystem or pathway that their identifiers have in BiGG, VMH, KEGG or MetaCyc, so a group may be only a fragment of its pathway.

- Choline + NADP+ -> Betaine aldehyde + H+ + NADPH in the cytosol. CHOLD3, encoded by k141_16_183 or k141_9_516.
- Betaine aldehyde + H2O + NAD+ -> Glycine betaine + 2 H+ + NADH in the cytosol. Betaine-aldehyde dehydrogenase (EC 1.2.1.8), no gene assigned.
- Glycine + H+ + Lipoylprotein S2X -> S Aminomethyldihydrolipoylprotein CH6NS2X + CO2 in the cytosol. Glycine-cleavage complex (EC 1.4.4.2), encoded by k141_13_111 or (k141_13_111 and k141_5_67) or (k141_13_111 and k141_31_30 and k141_9_221).
- 2-Oxobutanoate + CoA + NAD+ -> CO2 + NADH + Propanoyl-CoA in the cytosol. 2-Oxobutanoate dehydrogenase, cytosolic, encoded by k141_16_81 or k141_31_30.
- L-Serine -> 2-aminoprop-2-enoate + H2O + H+ in the cytosol. SERDA, encoded by k141_54_167.
- 2-aminoprop-2-enoate + H2O + H+ -> Ammonium + Pyruvate in the cytosol. APDH, no gene assigned.
- L-Serine <-> D-Serine in the cytosol. Serine racemase (EC 5.1.1.10, 5.1.1.18), encoded by k141_41_34.

Genes: k141_16_183, k141_9_516, k141_13_111, k141_5_67, k141_31_30, k141_9_221, k141_16_81, k141_54_167, k141_41_34

Subsystem: Glycine, serine and threonine metabolism